Cofactor and Prosthetic Group Biosynthesis in an organism or community that the file does not name
Subsystem of GintestinalisAssemblageEP15 (maureencarey/paradigm), a genome-scale metabolic model of an organism or community that the file does not name. It holds 32 reactions and 30 genes.
The model file names no subsystems; reactions are grouped by the subsystem or pathway that their identifiers have in BiGG, VMH, KEGG or MetaCyc, so a group may be only a fragment of its pathway.

- 5'-Deoxyadenosine + H2O → 5'-deoxyribose + Adenine in the cytosol. 5'-deoxyadenosine nuclosidase, encoded by GLP15_2403-t26_1-p1 or GLP15_3270-t26_1-p1.
- D-Erythrose 4-phosphate + H2O + NAD+ → 4-Phospho-D-erythronate + 2 H+ + NADH in the cytosol. Erythrose 4-phosphate dehydrogenase (EC 1.2.1.72), encoded by GLP15_1710-t26_1-p1 or GLP15_3743-t26_1-p1.
- ATP + L-Glutamate + TRNA (Glu) → AMP + L-Glutamyl-tRNA(Glu) + Diphosphate in the cytosol. Glutamyl-tRNA synthetase (EC 6.1.1.17, 6.1.1.24), encoded by GLP15_2198-t26_1-p1.
- Oxidized glutathione + H+ + NADPH → 2 Reduced glutathione + NADP+ in the cytosol. Glutathione oxidoreductase (EC 1.8.1.7), encoded by GLP15_3050-t26_1-p1.
- ATP + NAD+ → ADP + H+ + NADP+ in the cytosol. NAD kinase (EC 2.7.1.23), encoded by GLP15_3476-t26_1-p1.
- H2O + Nicotinamide → Nicotinate + Ammonium in the cytosol. Nicotinamidase (EC 3.5.1.19), encoded by GLP15_1366-t26_1-p1.
- ATP + H2O + Nicotinate + 5-Phospho-alpha-D-ribose 1-diphosphate → ADP + Nicotinate D-ribonucleotide + Phosphate + Diphosphate in the cytosol. Nicotinic acid mononucleotide pyrophosphorylase (EC 6.3.4.21), encoded by GLP15_1165-t26_1-p1.
- ATP + (R)-Pantothenate → D-4'-Phosphopantothenate + ADP + H+ in the cytosol. Pantothenate kinase (EC 2.7.1.33), encoded by GLP15_4662-t26_1-p1.
- ATP + L-Cysteine + 1-deoxy-D-xylulose 5-phosphate + L-Tyrosine → 4-Hydroxy-benzyl alcohol + 4-Methyl-5-(2-phosphoethyl)-thiazole + L-Alanine + AMP + CO2 + H2O + H+ + Diphosphate in the cytosol. Thiazole phosphate synthesis, encoded by (GLP15_2683-t26_1-p1 and GLP15_3249-t26_1-p1) or (GLP15_2683-t26_1-p1 and GLP15_435-t26_1-p1) or GLP15_2683-t26_1-p1 or GLP15_3726-t26_1-p1 or GLP15_435-t26_1-p1.
- L-Alanine + H+ + Pimeloyl-CoA → 8-Amino-7-oxononanoate + CO2 + CoA in the cytosol. 8-amino-7-oxononanoate synthase (EC 2.3.1.47), encoded by GLP15_1863-t26_1-p1.
- ATP + Dephospho-CoA → ADP + CoA + H+ in the cytosol. Dephospho-CoA kinase (EC 2.7.1.24), encoded by GLP15_4963-t26_1-p1.
- H+ + NADPH + Riboflavin → NADP+ + Reduced riboflavin in the cytosol. Flavin reductase (EC 1.5.1.30, 1.5.1.41), encoded by GLP15_2599-t26_1-p1.
- FMN + H+ + NADPH → Reduced FMN + NADP+ in the cytosol. FMN reductase (EC 1.5.1.-, 1.5.1.39, 1.5.1.38), encoded by GLP15_2599-t26_1-p1.
- Isopentenyl diphosphate → Dimethylallyl diphosphate in the cytosol. Isopentenyl-diphosphate D-isomerase (EC 5.3.3.2), encoded by GLP15_2461-t26_1-p1 or GLP15_4839-t26_1-p1.
- H2O + O2 + Pyridoxamine 5'-phosphate → Hydrogen peroxide + Ammonium + Pyridoxal 5'-phosphate in the cytosol. Pyridoxamine 5'-phosphate oxidase (EC 1.4.3.5), encoded by GLP15_4536-t26_1-p1.
- Farnesyl diphosphate + 8 Isopentenyl diphosphate → 8 Diphosphate + Undecaprenyl diphosphate in the cytosol. Undecaprenyl diphosphate synthase (EC 2.5.1.31), encoded by GLP15_1282-t26_1-p1.
- FAD + H+ + NADPH → FADH2 + NADP+ in the cytosol. FAD reductase (EC 1.5.1.30, 1.5.1.45), encoded by GLP15_2599-t26_1-p1.
- 2-Amino-4-hydroxy-6-(erythro-1,2,3-trihydroxypropyl)dihydropteridine triphosphate + H2O → Dihydroneopterin monophosphate + H+ + Diphosphate in the cytosol. Dihydroneopterin triphosphate pyrophosphatase (EC 3.6.1.67), encoded by GLP15_1852-t26_1-p1 or GLP15_3521-t26_1-p1 or GLP15_4798-t26_1-p1.
- Dihydroneopterin monophosphate + H2O → Dihydroneopterin + Phosphate in the cytosol. Dihydroneopterin monophosphate dephosphorylase (EC 3.6.1.-), encoded by GLP15_1852-t26_1-p1 or GLP15_3494-t26_1-p1 or GLP15_4798-t26_1-p1.
- ATP + Deamino-NAD+ + Ammonium → AMP + H+ + NAD+ + Diphosphate in the cytosol. NAD synthase (nh3) (EC 6.3.5.1, 6.3.1.5), encoded by GLP15_2646-t26_1-p1.
- O2 + Pyridoxine 5'-phosphate → Hydrogen peroxide + Pyridoxal 5'-phosphate in the cytosol. Pyridoxine 5'-phosphate oxidase (EC 1.4.3.5), encoded by GLP15_4536-t26_1-p1.
- N1-(5-Phospho-alpha-D-ribosyl)-5,6-dimethylbenzimidazole + H2O → Phosphate + N1-(alpha-D-ribosyl)-5,6-dimethylbenzimidazole in the cytosol. Alpha-ribazole 5-phosphate phosphatase (EC 3.1.3.73), encoded by GLP15_501-t26_1-p1.
- ATP + CoA + O-Succinylbenzoate → AMP + Diphosphate + O-Succinylbenzoyl-CoA in the cytosol. O-succinylbenzoate-CoA ligase (EC 6.2.1.26), encoded by GLP15_1330-t26_1-p1 or GLP15_2964-t26_1-p1.
- 4 H+ + IscU with bound [4Fe-4S] cluster → [4Fe-4S] iron-sulfur cluster + IscU scaffold protein in the cytosol. ISC [4Fe-4S] Transfer, encoded by GLP15_4159-t26_1-p1.
- FADH2 + 2 Fe2+ + 2 IscS with bound sulfur + IscU scaffold protein → FAD + 6 H+ + 2 IscS sulfur acceptor protein + IscU with bound [2Fe-2S] cluster in the cytosol. ISC [2Fe-2S] Synthesis, encoded by (GLP15_4159-t26_1-p1 and GLP15_435-t26_1-p1) or GLP15_4159-t26_1-p1 or GLP15_435-t26_1-p1.
- L-Cysteine + IscS sulfur acceptor protein → L-Alanine + IscS with bound sulfur in the cytosol. ISC Cysteine desulfuration, encoded by GLP15_435-t26_1-p1.
- IscS with bound sulfur + MoaD Protein with bound AMP + NADH → AMP + IscS sulfur acceptor protein + MoaD Protein with thiocarboxylate + NAD+ in the cytosol. MoaD sulfuration (nadh, assumed), encoded by GLP15_435-t26_1-p1.
- FADH2 + 2 Fe2+ + 2 IscS with bound sulfur + IscU with bound [2Fe-2S] cluster → FAD + 6 H+ + 2 IscS sulfur acceptor protein + IscU with two bound [2Fe-2S] clusters in the cytosol. ISC [2Fe-2S] Synthesis II, encoded by (GLP15_4159-t26_1-p1 and GLP15_435-t26_1-p1) or GLP15_4159-t26_1-p1 or GLP15_435-t26_1-p1.
- FADH2 + 2 H+ + IscU with two bound [2Fe-2S] clusters → FAD + IscU with bound [4Fe-4S] cluster in the cytosol. ISC [4Fe-4S] Reduction, encoded by GLP15_4159-t26_1-p1.
- [2Fe-1S] desulfurated iron-sulfur cluster + IscS with bound sulfur + IscU scaffold protein → 4 H+ + IscS sulfur acceptor protein + IscU with bound [2Fe-2S] cluster in the cytosol. ISC [2Fe-2S] regeneration, encoded by (GLP15_4159-t26_1-p1 and GLP15_435-t26_1-p1) or GLP15_4159-t26_1-p1 or GLP15_435-t26_1-p1.
- 4 H+ + IscU with bound [2Fe-2S] cluster → [2Fe-2S] iron-sulfur cluster + IscU scaffold protein in the cytosol. ISC [2Fe-2S] Transfer, encoded by GLP15_4159-t26_1-p1.
- ATP + Dehydroglycine + 1-deoxy-D-xylulose 5-phosphate + H+ + IscS with bound sulfur + NADPH → 4-Methyl-5-(2-phosphoethyl)-thiazole + AMP + CO2 + 2 H2O + IscS sulfur acceptor protein + NADP+ + Diphosphate in the cytosol. Thiazole phosphate synthesis, encoded by (GLP15_2683-t26_1-p1 and GLP15_435-t26_1-p1) or GLP15_2683-t26_1-p1 or GLP15_435-t26_1-p1.

Genes: GLP15_2403-t26_1-p1, GLP15_3270-t26_1-p1, GLP15_1710-t26_1-p1, GLP15_3743-t26_1-p1, GLP15_2198-t26_1-p1, GLP15_3050-t26_1-p1, GLP15_4159-t26_1-p1, GLP15_435-t26_1-p1, GLP15_3476-t26_1-p1, GLP15_1366-t26_1-p1, GLP15_4662-t26_1-p1, GLP15_2683-t26_1-p1, GLP15_3249-t26_1-p1, GLP15_3726-t26_1-p1, GLP15_1852-t26_1-p1, GLP15_3494-t26_1-p1, GLP15_4798-t26_1-p1, GLP15_4963-t26_1-p1, GLP15_2599-t26_1-p1, GLP15_2461-t26_1-p1, GLP15_4839-t26_1-p1, GLP15_1165-t26_1-p1, GLP15_4536-t26_1-p1, GLP15_1282-t26_1-p1, GLP15_1863-t26_1-p1, GLP15_3521-t26_1-p1, GLP15_2646-t26_1-p1, GLP15_501-t26_1-p1, GLP15_1330-t26_1-p1, GLP15_2964-t26_1-p1